Inorganic Ion Transport and Metabolism in Bacteroides fragilis 638R
Subsystem of Bacteroides fragilis 638R (maitevs/proyecto_redes), a genome-scale metabolic model of Bacteroides fragilis 638R. It holds 7 reactions.
The model file names no subsystems; reactions are grouped by the subsystem or pathway that their identifiers have in BiGG, VMH, KEGG or MetaCyc, so a group may be only a fragment of its pathway.

reaction | equation | compartment | EC | gene rule | PMID
Iron (II) transport via ABC system, periplasmatic | ATP-energy [cytosol] + Fe2+ [periplasm] + H2O [cytosol] → ADP [cytosol] + Fe2+ [cytosol] + H+ [cytosol] + phosphate [cytosol] | several | - | - | -
Iron (III) transport via ABC system, periplasmatic | ATP-energy [cytosol] + Fe3+ [periplasm] + H2O [cytosol] → ADP [cytosol] + Fe3+ [cytosol] + H+ [cytosol] + phosphate [cytosol] | several | 3.6.3.30 | - | -
Mercury (Hg+2) ABC transporter, periplasmatic | ATP-energy [cytosol] + H2O [cytosol] + Hg2+ [cytosol] → ADP [cytosol] + H+ [cytosol] + Hg2+ [periplasm] + phosphate [cytosol] | several | - | - | -
Potassium proton antiporter irreversible, periplasmatic | H+ [periplasm] + Potassium [cytosol] → H+ [cytosol] + Potassium [periplasm] | several | - | - | -
Sulfate transport in via proton symport, periplasmatic | H+ [periplasm] + Sulfate [periplasm] ⇌ H+ [cytosol] + Sulfate [cytosol] | several | - | - | -
Zinc transport via ABC system, periplasmatic | ATP-energy [cytosol] + H2O [cytosol] + Zinc [periplasm] → ADP [cytosol] + H+ [cytosol] + phosphate [cytosol] + Zinc [cytosol] | several | 3.6.3.5 | - | -
O2 Transport (Diffusion), periplasmatic | O2 [periplasm] ⇌ O2 [cytosol] | several | - | - | -